Cardiolipin Biosynthesis CL(a-13:0/14:0/i-14:0/18:2(9Z,11Z)) (SMP0675474)

Organism: Rattus norvegicus
Category: Metabolite Pathway / Metabolic
Propagated by homology from SMP0230747

Summary
Cardiolipin (CL) is an important component of the inner mitochondrial membrane where it constitutes about 20% of the total lipid composition. It is essential for the optimal function of numerous enzymes that are involved in mitochondrial energy metabolism (Wikipedia). Cardiolipin biosynthesis occurs mainly in the mitochondria, but there also exists an alternative synthesis route for CDP-diacylglycerol that takes place in the endoplasmic reticulum. This second route may supplement this pathway. All membrane-localized enzymes are coloured dark green in the image. First, dihydroxyacetone phosphate (or glycerone phosphate) from glycolysis is used by the cytosolic enzyme glycerol-3-phosphate dehydrogenase [NAD(+)] to synthesize sn-glycerol 3-phosphate. Second, the mitochondrial outer membrane enzyme glycerol-3-phosphate acyltransferase esterifies an acyl-group to the sn-1 position of sn-glycerol 3-phosphate to form 1-acyl-sn-glycerol 3-phosphate (lysophosphatidic acid or LPA). Third, the enzyme 1-acyl-sn-glycerol-3-phosphate acyltransferase converts LPA into phosphatidic acid (PA or 1,2-diacyl-sn-glycerol 3-phosphate) by esterifying an acyl-group to the sn-2 position of the glycerol backbone. PA is then transferred to the inner mitochondrial membrane to continue cardiolipin synthesis. Fourth, magnesium-dependent phosphatidate cytidylyltransferase catalyzes the conversion of PA into CDP-diacylglycerol. Fifth, CDP-diacylglycerol--glycerol-3-phosphate 3-phosphatidyltransferase synthesizes phosphatidylglycerophosphate (PGP). Sixth, phosphatidylglycerophosphatase and protein-tyrosine phosphatase dephosphorylates PGP to form phosphatidylglycerol (PG). Last, cardiolipin synthase catalyzes the synthesis of cardiolipin by transferring a phosphatidyl group from a second CDP-diacylglycerol to PG. It requires a divalent metal cation cofactor.

References
PMID 15057822, PMID 22673903, PMID 15489334, PMID 15632090